Biosynthesis of secondary metabolites - Aeromonas sp. 1805 (part 3 of 3)
KEGG pathway aerz01110
Organism: Aeromonas sp. 1805 (Prokaryotes > Bacteria > other Gammaproteobacteria > Aeromonas)
Genes are placed on KEGG's reference pathway by orthology. The organism may not use every step.

Further reactions
* ADP <=> ATP. ATP + NDP <=> ADP + Nucleoside triphosphate (R00331, EC 2.7.4.6). Catalysed by nucleoside-diphosphate kinase: E5E96_16405.
* L-Glutamate 5-semialdehyde <=> L-Glutamyl 5-phosphate. L-Glutamate 5-semialdehyde + Orthophosphate + NADP+ <=> L-Glutamyl 5-phosphate + NADPH + H+ (R03313, EC 1.2.1.41). Catalysed by glutamate-5-semialdehyde dehydrogenase: E5E96_02580.
* N-Acetyl-L-glutamate 5-semialdehyde <=> N-Acetyl-L-glutamate 5-phosphate. N-Acetyl-L-glutamate 5-semialdehyde + Orthophosphate + NADP+ <=> N-Acetyl-L-glutamate 5-phosphate + NADPH + H+ (R03443, EC 1.2.1.38). Catalysed by N-acetyl-gamma-glutamyl-phosphate reductase: argC (E5E96_10245).
* L-Ornithine <=> Putrescine. L-Ornithine <=> Putrescine + CO2 (R00670, EC 4.1.1.17). Catalysed by ornithine decarboxylase: E5E96_13890.
* S-Adenosylmethioninamine + Putrescine <=> Spermidine. S-Adenosylmethioninamine + Putrescine <=> 5'-Methylthioadenosine + Spermidine (R01920, EC 2.5.1.16). Catalysed by spermidine synthase: E5E96_08620.
* sn-Glycerol 3-phosphate <=> Glycerone phosphate. sn-Glycerol 3-phosphate + NAD+ <=> Glycerone phosphate + NADH + H+ (R00842, EC 1.1.1.94). Catalysed by glycerol-3-phosphate dehydrogenase (NAD(P)+): gpsA (E5E96_08695).
* sn-Glycerol 3-phosphate <=> Glycerone phosphate. sn-Glycerol 3-phosphate + NADP+ <=> Glycerone phosphate + NADPH + H+ (R00844, EC 1.1.1.94). Catalysed by glycerol-3-phosphate dehydrogenase (NAD(P)+): gpsA.
* sn-Glycerol 3-phosphate <=> Glycerone phosphate. sn-Glycerol 3-phosphate + FAD <=> Glycerone phosphate + FADH2 (R00848, EC 1.1.5.3). Catalysed by glycerol-3-phosphate dehydrogenase: E5E96_15875; glycerol-3-phosphate dehydrogenase subunit B: glpB (E5E96_17590).
* sn-Glycerol 3-phosphate <=> 1-Acyl-sn-glycerol 3-phosphate. sn-Glycerol 3-phosphate + Acyl-CoA <=> 1-Acyl-sn-glycerol 3-phosphate + CoA (R00851, EC 2.3.1.15). Catalysed by glycerol-3-phosphate O-acyltransferase: plsB (E5E96_08120).
* sn-Glycerol 3-phosphate <=> 1-Acyl-sn-glycerol 3-phosphate. Acyl phosphate + sn-Glycerol 3-phosphate <=> 1-Acyl-sn-glycerol 3-phosphate + Orthophosphate (R12241, EC 2.3.1.275). Catalysed by acyl phosphate:glycerol-3-phosphate acyltransferase: plsY (E5E96_04740).
* D-Ribulose 5-phosphate <=> D-Xylulose 5-phosphate (R01529, EC 5.1.3.1). Catalysed by ribulose-phosphate 3-epimerase: E5E96_01435.
* 2-Polyprenyl-6-methoxyphenol <=> 2-Polyprenyl-6-methoxy-1,4-benzoquinone. 2-Polyprenyl-6-methoxyphenol + Oxygen <=> 2-Polyprenyl-6-methoxy-1,4-benzoquinone + H2O (R08773, EC 1.14.13.-). Catalysed by 2-octaprenyl-6-methoxyphenol hydroxylase: ubiH.
* 2-Polyprenyl-6-methoxy-1,4-benzoquinone <=> 2-Polyprenyl-3-methyl-6-methoxy-1,4-benzoquinone. 2-Polyprenyl-6-methoxy-1,4-benzoquinone + S-Adenosyl-L-methionine <=> 2-Polyprenyl-3-methyl-6-methoxy-1,4-benzoquinone + S-Adenosyl-L-homocysteine (R08774). Catalysed by demethylmenaquinone methyltransferase / 2-methoxy-6-polyprenyl-1,4-benzoquinol methylase: ubiE.
* 2-Polyprenyl-3-methyl-6-methoxy-1,4-benzoquinone <=> 2-Polyprenyl-3-methyl-5-hydroxy-6-methoxy-1,4-benzoquinone. 2-Polyprenyl-3-methyl-6-methoxy-1,4-benzoquinone + Reduced acceptor + Oxygen <=> 2-Polyprenyl-3-methyl-5-hydroxy-6-methoxy-1,4-benzoquinone + Acceptor + H2O (R08775, EC 1.14.13.-). Catalysed by 3-demethoxyubiquinol 3-hydroxylase: ubiF.
* D-Fructose 6-phosphate <=> D-Fructose 1,6-bisphosphate. ATP + D-Fructose 6-phosphate <=> ADP + D-Fructose 1,6-bisphosphate (R00756, EC 2.7.1.11). Catalysed by 6-phosphofructokinase 1: pfkA (E5E96_18005).
* D-Fructose 1,6-bisphosphate <=> Glycerone phosphate + D-Glyceraldehyde 3-phosphate (R01068, EC 4.1.2.13). Catalysed by fructose-bisphosphate aldolase, class II: fbaA (E5E96_11260).
* D-Glyceraldehyde 3-phosphate <=> Glycerone phosphate (R01015, EC 5.3.1.1). Catalysed by triosephosphate isomerase (TIM): E5E96_02065, E5E96_18010.
* D-Glyceraldehyde 3-phosphate <=> 3-Phospho-D-glyceroyl phosphate. D-Glyceraldehyde 3-phosphate + Orthophosphate + NAD+ <=> 3-Phospho-D-glyceroyl phosphate + NADH + H+ (R01061, EC 1.2.1.12). Catalysed by glyceraldehyde 3-phosphate dehydrogenase (phosphorylating): E5E96_02325, gap (E5E96_03585).
* D-Glyceraldehyde 3-phosphate + D-Fructose 6-phosphate <=> D-Erythrose 4-phosphate + D-Xylulose 5-phosphate. D-Fructose 6-phosphate + D-Glyceraldehyde 3-phosphate <=> D-Erythrose 4-phosphate + D-Xylulose 5-phosphate (R01067, EC 2.2.1.1). Catalysed by transketolase: tkt (E5E96_01115).
* D-Glyceraldehyde 3-phosphate + Sedoheptulose 7-phosphate <=> D-Xylulose 5-phosphate + D-Ribose 5-phosphate. Sedoheptulose 7-phosphate + D-Glyceraldehyde 3-phosphate <=> D-Ribose 5-phosphate + D-Xylulose 5-phosphate (R01641, EC 2.2.1.1). Catalysed by transketolase: tkt.
* D-Ribose 5-phosphate <=> 5-Phospho-alpha-D-ribose 1-diphosphate. ATP + D-Ribose 5-phosphate <=> AMP + 5-Phospho-alpha-D-ribose 1-diphosphate (R01049, EC 2.7.6.1). Catalysed by ribose-phosphate pyrophosphokinase: E5E96_01265.
* D-Ribose 5-phosphate <=> D-Ribulose 5-phosphate (R01056, EC 5.3.1.6). Catalysed by ribose 5-phosphate isomerase A: rpiA (E5E96_21910).
* D-Glyceraldehyde 3-phosphate + Sedoheptulose 7-phosphate <=> D-Erythrose 4-phosphate + D-Fructose 6-phosphate. Sedoheptulose 7-phosphate + D-Glyceraldehyde 3-phosphate <=> D-Erythrose 4-phosphate + D-Fructose 6-phosphate (R08575, EC 2.2.1.2). Catalysed by transaldolase: tal (E5E96_01190).
* D-Fructose 6-phosphate <=> D-Fructose 1,6-bisphosphate. D-Fructose 1,6-bisphosphate + H2O <=> D-Fructose 6-phosphate + Orthophosphate (R00762, EC 3.1.3.11). Catalysed by fructose-1,6-bisphosphatase II: glpX (E5E96_09580); fructose-1,6-bisphosphatase I: E5E96_19865.
* L-2-Aminoadipate <=> 2-Oxoadipate. L-2-Aminoadipate + 2-Oxoglutarate <=> 2-Oxoadipate + L-Glutamate (R01939, EC 2.6.1.39). Catalysed by 2-aminoadipate transaminase: E5E96_02905.
* 2-Oxoadipate <=> Glutaryl-CoA. 2-Oxoadipate + CoA + NAD+ <=> Glutaryl-CoA + CO2 + NADH + H+ (R01933, EC 1.2.1.-). Catalysed by dihydrolipoyl dehydrogenase: lpdA; 2-oxoglutarate dehydrogenase E2 component (dihydrolipoamide succinyltransferase): odhB.
* Glutaryl-CoA <=> Crotonoyl-CoA. Glutaryl-CoA + Electron-transferring flavoprotein <=> Crotonoyl-CoA + Reduced electron-transferring flavoprotein + CO2 (R02488, EC 1.3.8.6). Catalysed by glutaryl-CoA dehydrogenase: E5E96_13790.
* Indole <=> L-Tryptophan. L-Serine + Indole <=> L-Tryptophan + H2O (R00674, EC 4.2.1.20). Catalysed by tryptophan synthase alpha chain: trpA; tryptophan synthase beta chain: trpB.
* L-Arginine <=> L-Citrulline. L-Arginine + H2O <=> L-Citrulline + Ammonia (R00552, EC 3.5.3.6). Catalysed by arginine deiminase: arcA (E5E96_06275).
* L-Arginine <=> Agmatine. L-Arginine <=> Agmatine + CO2 (R00566, EC 4.1.1.19). Catalysed by arginine decarboxylase: speA (E5E96_15665).
* Agmatine <=> N-Carbamoylputrescine. Agmatine + H2O <=> N-Carbamoylputrescine + Ammonia (R01416, EC 3.5.3.12). Catalysed by agmatine deiminase: E5E96_05805, aguA (E5E96_10995).
* Prephenate <=> 3-(4-Hydroxyphenyl)pyruvate. Prephenate + NAD+ <=> 3-(4-Hydroxyphenyl)pyruvate + CO2 + NADH + H+ (R01728, EC 1.3.1.12). Catalysed by chorismate mutase / prephenate dehydrogenase: tyrA.
* Isocitrate <=> 2-Oxoglutarate. Isocitrate + NAD+ <=> 2-Oxoglutarate + CO2 + NADH + H+ (R00709, EC 1.1.1.41). Catalysed by isocitrate dehydrogenase (NAD+): E5E96_13300.
* Isocitrate <=> Oxalosuccinate. Isocitrate + NADP+ <=> Oxalosuccinate + NADPH + H+ (R01899, EC 1.1.1.42). Catalysed by isocitrate dehydrogenase: E5E96_14695.
* Oxalosuccinate <=> 2-Oxoglutarate. Oxalosuccinate <=> 2-Oxoglutarate + CO2 (R00268, EC 1.1.1.42). Catalysed by isocitrate dehydrogenase: E5E96_14695.
* (S)-Malate <=> Fumarate. (S)-Malate <=> Fumarate + H2O (R01082, EC 4.2.1.2). Catalysed by fumarate hydratase, class I: E5E96_17730; fumarate hydratase, class II: fumC (E5E96_01990).
* D-Glucose 1-phosphate <=> alpha-D-Glucose 6-phosphate (R00959, EC 5.4.2.2). Catalysed by phosphoglucomutase: E5E96_15165.
* alpha-D-Glucose 6-phosphate <=> beta-D-Glucose 6-phosphate (R02739, EC 5.1.3.15, 5.3.1.9). Catalysed by glucose-6-phosphate 1-epimerase: E5E96_03590; glucose-6-phosphate isomerase: E5E96_07975; glucose-6-phosphate isomerase, archaeal: E5E96_18205.
* D-Glucono-1,5-lactone 6-phosphate <=> 6-Phospho-D-gluconate. D-Glucono-1,5-lactone 6-phosphate + H2O <=> 6-Phospho-D-gluconate (R02035, EC 3.1.1.31). Catalysed by 6-phosphogluconolactonase: E5E96_00780.
* alpha-D-Glucose 6-phosphate <=> beta-D-Fructose 6-phosphate (R02740, EC 5.3.1.9). Catalysed by glucose-6-phosphate isomerase: E5E96_07975; glucose-6-phosphate isomerase, archaeal: E5E96_18205.
* alpha-D-Glucose 6-phosphate <=> D-Fructose 6-phosphate (R13199, EC 5.3.1.9). Catalysed by glucose-6-phosphate isomerase: E5E96_07975; glucose-6-phosphate isomerase, archaeal: E5E96_18205.
* D-Glucose 1-phosphate <=> D-Glucose 6-phosphate (R08639, EC 5.4.2.2). Catalysed by phosphoglucomutase: E5E96_15165.
* D-Glucose 6-phosphate <=> D-Glucose. ATP + D-Glucose <=> ADP + D-Glucose 6-phosphate (R00299, EC 2.7.1.2). Catalysed by glucokinase: E5E96_14260.
* D-Gluconic acid <=> 6-Phospho-D-gluconate. ATP + D-Gluconic acid <=> ADP + 6-Phospho-D-gluconate (R01737, EC 2.7.1.12). Catalysed by gluconokinase: E5E96_08650.
* D-Glucose 6-phosphate <=> D-Fructose 6-phosphate (R00771, EC 5.3.1.9). Catalysed by glucose-6-phosphate isomerase: E5E96_07975; glucose-6-phosphate isomerase, archaeal: E5E96_18205.
* 1D-myo-Inositol 3-phosphate <=> myo-Inositol. 1D-myo-Inositol 3-phosphate + H2O <=> myo-Inositol + Orthophosphate (R01187, EC 3.1.3.25). Catalysed by myo-inositol-1(or 4)-monophosphatase: suhB (E5E96_16175).
* Starch <=> D-Glucose 1-phosphate. Starch + Orthophosphate <=> Amylose + D-Glucose 1-phosphate (R02111, EC 2.4.1.1). Catalysed by glycogen phosphorylase: E5E96_17750; 4-alpha-glucanotransferase: malQ (E5E96_03580); pullulanase: pulA (E5E96_10425).
* Starch <=> Maltose + Dextrin. Starch <=> Dextrin + Maltose (R02112, EC 3.2.1.1). Catalysed by alpha-amylase: E5E96_11535, E5E96_13625, E5E96_14040.
* Maltodextrin <=> Maltose. Maltodextrin + H2O <=> Maltose (R11262, EC 3.2.1.1). Catalysed by alpha-amylase: E5E96_11535, E5E96_13625, E5E96_14040.
* L-Homoserine <=> O-Succinyl-L-homoserine. Succinyl-CoA + L-Homoserine <=> CoA + O-Succinyl-L-homoserine (R01777, EC 2.3.1.46). Catalysed by homoserine O-succinyltransferase/O-acetyltransferase: metA (E5E96_09710).
* O-Succinyl-L-homoserine <=> Succinate + L-Cystathionine. O-Succinyl-L-homoserine + L-Cysteine <=> L-Cystathionine + Succinate (R03260, EC 2.5.1.48). Catalysed by cystathionine gamma-synthase: metB (E5E96_10220).
* Succinate <=> Succinyl-CoA. ATP + Succinate + CoA <=> ADP + Orthophosphate + Succinyl-CoA (R00405, EC 6.2.1.5). Catalysed by succinyl-CoA synthetase alpha subunit: sucD (E5E96_17350); succinyl-CoA synthetase beta subunit: sucC (E5E96_17345).
* Succinate <=> Fumarate. Quinone + Succinate <=> Hydroquinone + Fumarate (R02164, EC 1.3.5.1). Catalysed by succinate dehydrogenase flavoprotein subunit: sdhA (E5E96_17325); succinate dehydrogenase iron-sulfur subunit: E5E96_17330; succinate dehydrogenase cytochrome b subunit: sdhC (E5E96_17315); succinate dehydrogenase membrane anchor subunit: sdhD (E5E96_17320); succinate dehydrogenase flavoprotein subunit: frdA (E5E96_01555); succinate dehydrogenase iron-sulfur subunit: E5E96_01560; succinate dehydrogenase subunit D: frdD (E5E96_01570).
* L-Threonine <=> 2-Oxobutanoate. L-Threonine <=> 2-Oxobutanoate + Ammonia (R00996, EC 4.3.1.19). Catalysed by threonine dehydratase: ilvA.
* Fe-coproporphyrin III <=> Coproporphyrin III. Fe-coproporphyrin III + 2 H+ <=> Coproporphyrin III + Fe2+ (R11329, EC 4.99.1.9). Catalysed by protoporphyrin/coproporphyrin ferrochelatase: E5E96_20140.
* Aminofructose 6-phosphate <=> Iminoerythrose 4-phosphate. Aminofructose 6-phosphate + D-Ribose 5-phosphate <=> Iminoerythrose 4-phosphate + Sedoheptulose 7-phosphate (R06590, EC 2.2.1.1). Catalysed by transketolase: tkt.
* AMP <=> ADP. ATP + AMP <=> 2 ADP (R00127, EC 2.7.4.3). Catalysed by adenylate kinase: E5E96_20145.
* IMP <=> 1-(5'-Phosphoribosyl)-5-formamido-4-imidazolecarboxamide. IMP + H2O <=> 1-(5'-Phosphoribosyl)-5-formamido-4-imidazolecarboxamide (R01127, EC 3.5.4.10). Catalysed by phosphoribosylaminoimidazolecarboxamide formyltransferase / IMP cyclohydrolase: purH (E5E96_11555).
* IMP <=> Xanthosine 5'-phosphate. IMP + NAD+ + H2O <=> Xanthosine 5'-phosphate + NADH + H+ (R01130, EC 1.1.1.205). Catalysed by IMP dehydrogenase: guaB (E5E96_19940).
* Xanthosine 5'-phosphate <=> Xanthine. Xanthosine 5'-phosphate + Diphosphate <=> Xanthine + 5-Phospho-alpha-D-ribose 1-diphosphate (R02142, EC 2.4.2.22, 2.4.2.8). Catalysed by hypoxanthine phosphoribosyltransferase: hpt (E5E96_03220); xanthine phosphoribosyltransferase: E5E96_02600.
* Xanthosine 5'-phosphate <=> Xanthosine. Xanthosine 5'-phosphate + H2O <=> Xanthosine + Orthophosphate (R02719, EC 3.1.3.5). Catalysed by 5'-nucleotidase: E5E96_01270, E5E96_17275; 5'-nucleotidase: E5E96_21205; 5'/3'-nucleotidase: surE (E5E96_11480); 5'-nucleotidase / UDP-sugar diphosphatase: E5E96_12410.
* Xanthosine <=> Xanthine. Xanthosine + Orthophosphate <=> Xanthine + alpha-D-Ribose 1-phosphate (R02297, EC 2.4.2.1). Catalysed by purine-nucleoside phosphorylase: xapA (E5E96_12155); purine-nucleoside phosphorylase: deoD (E5E96_00525), deoD (E5E96_03935); purine/pyrimidine-nucleoside phosphorylase: E5E96_19295.
* L-Asparagine <=> L-Aspartate. ATP + L-Aspartate + Ammonia <=> AMP + Diphosphate + L-Asparagine (R00483, EC 6.3.1.1). Catalysed by aspartate--ammonia ligase: E5E96_06140.
* L-Asparagine <=> L-Aspartate. L-Asparagine + H2O <=> L-Aspartate + Ammonia (R00485, EC 3.5.1.1). Catalysed by L-asparaginase: ansA (E5E96_02335).
* Sulfate <=> Adenylyl sulfate. ATP + Sulfate <=> Diphosphate + Adenylyl sulfate (R00529, EC 2.7.7.4). Catalysed by sulfate adenylyltransferase subunit 1: cysN (E5E96_03330); sulfate adenylyltransferase subunit 2: cysD (E5E96_03335).
* N-Acetylornithine <=> L-Ornithine. N-Acetylornithine + H2O <=> Acetate + L-Ornithine (R00669, EC 3.5.1.16). Catalysed by acetylornithine deacetylase: argE (E5E96_10240).
* Ethanol <=> Acetaldehyde. Ethanol + NAD+ <=> Acetaldehyde + NADH + H+ (R00754, EC 1.1.1.1). Catalysed by S-(hydroxymethyl)glutathione dehydrogenase / alcohol dehydrogenase: E5E96_08285; acetaldehyde dehydrogenase / alcohol dehydrogenase: adhE (E5E96_20790); alcohol dehydrogenase: E5E96_12635, yiaY (E5E96_14780).
* 5-Phosphoribosylamine <=> 5-Phospho-alpha-D-ribose 1-diphosphate. 5-Phosphoribosylamine + Diphosphate + L-Glutamate <=> L-Glutamine + 5-Phospho-alpha-D-ribose 1-diphosphate + H2O (R01072, EC 2.4.2.14). Catalysed by amidophosphoribosyltransferase: purF (E5E96_17050).
* L-Leucine <=> 4-Methyl-2-oxopentanoate. L-Leucine + 2-Oxoglutarate <=> 4-Methyl-2-oxopentanoate + L-Glutamate (R01090, EC 2.6.1.42). Catalysed by branched-chain amino acid aminotransferase: E5E96_06785.
* Butanoyl-CoA <=> Crotonoyl-CoA. Butanoyl-CoA + NAD+ <=> Crotonoyl-CoA + NADH + H+ (R01171, EC 1.3.1.44). Catalysed by enoyl-[acyl-carrier protein] reductase / trans-2-enoyl-CoA reductase (NAD+): E5E96_07120, E5E96_20855.
* alpha-D-Glucose <=> beta-D-Glucose (R01602, EC 5.1.3.3). Catalysed by aldose 1-epimerase: galM (E5E96_06340).
* beta-D-Glucose <=> beta-D-Glucose 6-phosphate. ATP + beta-D-Glucose <=> ADP + beta-D-Glucose 6-phosphate (R01600, EC 2.7.1.2). Catalysed by glucokinase: E5E96_14260.
* beta-D-Glucose <=> beta-D-Glucose 6-phosphate. Polyphosphate + beta-D-Glucose <=> Polyphosphate + beta-D-Glucose 6-phosphate (R02187, EC 2.7.1.63). Catalysed by polyphosphate glucokinase: E5E96_11945.
* Apo-[acyl-carrier protein] <=> Acyl-carrier protein. CoA + Apo-[acyl-carrier protein] <=> Adenosine 3',5'-bisphosphate + Acyl-carrier protein (R01625, EC 2.7.8.7). Catalysed by enterobactin synthetase component D / holo-[acyl-carrier protein] synthase: E5E96_20055.
* alpha-D-Glucose <=> alpha-D-Glucose 6-phosphate. ATP + alpha-D-Glucose <=> ADP + alpha-D-Glucose 6-phosphate (R01786, EC 2.7.1.2). Catalysed by glucokinase: E5E96_14260.
* (S)-3-Hydroxybutanoyl-CoA <=> Acetoacetyl-CoA. (S)-3-Hydroxybutanoyl-CoA + NAD+ <=> Acetoacetyl-CoA + NADH + H+ (R01975, EC 1.1.1.35). Catalysed by 3-hydroxyacyl-CoA dehydrogenase / enoyl-CoA hydratase / 3-hydroxybutyryl-CoA epimerase: fadJ (E5E96_19215); 3-hydroxyacyl-CoA dehydrogenase / enoyl-CoA hydratase / 3-hydroxybutyryl-CoA epimerase / enoyl-CoA isomerase: fadB (E5E96_07900).
* alpha-D-Glucose <=> alpha-D-Glucose 6-phosphate. Polyphosphate + alpha-D-Glucose <=> Polyphosphate + alpha-D-Glucose 6-phosphate (R02189, EC 2.7.1.63). Catalysed by polyphosphate glucokinase: E5E96_11945.
* N-Acetylornithine <=> N-Acetyl-L-glutamate 5-semialdehyde. N-Acetylornithine + 2-Oxoglutarate <=> N-Acetyl-L-glutamate 5-semialdehyde + L-Glutamate (R02283, EC 2.6.1.11). Catalysed by acetylornithine/N-succinyldiaminopimelate aminotransferase: E5E96_01410.
* Prunasin <=> Mandelonitrile. Prunasin + H2O <=> Mandelonitrile + D-Glucose (R02558, EC 3.2.1.21). Catalysed by beta-glucosidase: E5E96_21705.
* Long-chain acyl-CoA <=> Long-chain alcohol. Long-chain acyl-CoA + 2 NADPH + 2 H+ <=> Long-chain alcohol + 2 NADP+ + CoA (R10104, EC 1.2.1.84). Catalysed by alcohol-forming fatty acyl-CoA reductase: E5E96_18605.
* Long-chain alcohol <=> Wax ester. Long-chain acyl-CoA + Long-chain alcohol <=> CoA + Wax ester (R13459, EC 2.3.1.75). Catalysed by wax synthase / diacylglycerol O-acyltransferase: E5E96_18630.
* (R,R)-Butane-2,3-diol <=> (R)-Acetoin. (R,R)-Butane-2,3-diol + NAD+ <=> (R)-Acetoin + NADH + H+ (R02946, EC 1.1.1.4). Catalysed by meso-butanediol dehydrogenase / (S,S)-butanediol dehydrogenase / diacetyl reductase: E5E96_05800.
* Prunasin <=> Amygdalin. Prunasin + D-Glucose <=> Amygdalin + H2O (R02985, EC 3.2.1.21). Catalysed by beta-glucosidase: E5E96_21705.
* (S)-3-Hydroxybutanoyl-CoA <=> Crotonoyl-CoA. (S)-3-Hydroxybutanoyl-CoA <=> Crotonoyl-CoA + H2O (R03026, EC 4.2.1.17). Catalysed by 3-hydroxyacyl-CoA dehydrogenase / enoyl-CoA hydratase / 3-hydroxybutyryl-CoA epimerase: fadJ; 3-hydroxyacyl-CoA dehydrogenase / enoyl-CoA hydratase / 3-hydroxybutyryl-CoA epimerase / enoyl-CoA isomerase: fadB.
* Links (S)-2-Methylbutanoyl-CoA and CoA. (S)-2-Methylbutanoyl-CoA + Enzyme N6-(dihydrolipoyl)lysine <=> CoA + [Dihydrolipoyllysine-residue (2-methylpropanoyl)transferase] S-(2-methylbutanoyl)dihydrolipoyllysine (R03174, EC 2.3.1.168). Catalysed by 2-oxoisovalerate dehydrogenase E2 component (dihydrolipoyl transacylase): E5E96_22535.
* (S,S)-Butane-2,3-diol <=> (S)-Acetoin. (S,S)-Butane-2,3-diol + NAD+ <=> (S)-Acetoin + NADH + H+ (R03707, EC 1.1.1.76). Catalysed by meso-butanediol dehydrogenase / (S,S)-butanediol dehydrogenase / diacetyl reductase: E5E96_05800.
* 5-Phosphoribosylamine <=> 5'-Phosphoribosylglycinamide. ATP + 5-Phosphoribosylamine + Glycine <=> ADP + Orthophosphate + 5'-Phosphoribosylglycinamide (R04144, EC 6.3.4.13). Catalysed by phosphoribosylamine---glycine ligase: purD (E5E96_11550).
* 5'-Phosphoribosylglycinamide <=> 5'-Phosphoribosyl-N-formylglycinamide. 10-Formyltetrahydrofolate + 5'-Phosphoribosylglycinamide <=> Tetrahydrofolate + 5'-Phosphoribosyl-N-formylglycinamide (R04325, EC 2.1.2.2). Catalysed by phosphoribosylglycinamide formyltransferase 1: purN (E5E96_15380).
* 5'-Phosphoribosyl-N-formylglycinamide <=> 2-(Formamido)-N1-(5'-phosphoribosyl)acetamidine. ATP + 5'-Phosphoribosyl-N-formylglycinamide + L-Glutamine + H2O <=> ADP + Orthophosphate + 2-(Formamido)-N1-(5'-phosphoribosyl)acetamidine + L-Glutamate (R04463, EC 6.3.5.3). Catalysed by phosphoribosylformylglycinamidine synthase: purL (E5E96_16465).
* 2-(Formamido)-N1-(5'-phosphoribosyl)acetamidine <=> Aminoimidazole ribotide. ATP + 2-(Formamido)-N1-(5'-phosphoribosyl)acetamidine <=> ADP + Orthophosphate + Aminoimidazole ribotide (R04208, EC 6.3.3.1). Catalysed by phosphoribosylformylglycinamidine cyclo-ligase: purM (E5E96_15385).
* Aminoimidazole ribotide <=> 5-Carboxyamino-1-(5-phospho-D-ribosyl)imidazole. ATP + Aminoimidazole ribotide + HCO3- <=> ADP + Orthophosphate + 5-Carboxyamino-1-(5-phospho-D-ribosyl)imidazole (R07404, EC 6.3.4.18). Catalysed by 5-(carboxyamino)imidazole ribonucleotide synthase: E5E96_07035.
* 5-Carboxyamino-1-(5-phospho-D-ribosyl)imidazole <=> 1-(5-Phospho-D-ribosyl)-5-amino-4-imidazolecarboxylate (R07405, EC 5.4.99.18). Catalysed by 5-(carboxyamino)imidazole ribonucleotide mutase: purE (E5E96_07030), purE (E5E96_08525).
* 1-(5-Phospho-D-ribosyl)-5-amino-4-imidazolecarboxylate <=> 1-(5'-Phosphoribosyl)-5-amino-4-(N-succinocarboxamide)-imidazole. ATP + 1-(5-Phospho-D-ribosyl)-5-amino-4-imidazolecarboxylate + L-Aspartate <=> ADP + Orthophosphate + 1-(5'-Phosphoribosyl)-5-amino-4-(N-succinocarboxamide)-imidazole (R04591, EC 6.3.2.6). Catalysed by phosphoribosylaminoimidazole-succinocarboxamide synthase: E5E96_11840.
* 1-(5'-Phosphoribosyl)-5-amino-4-(N-succinocarboxamide)-imidazole <=> 1-(5'-Phosphoribosyl)-5-amino-4-imidazolecarboxamide. 1-(5'-Phosphoribosyl)-5-amino-4-(N-succinocarboxamide)-imidazole <=> Fumarate + 1-(5'-Phosphoribosyl)-5-amino-4-imidazolecarboxamide (R04559, EC 4.3.2.2). Catalysed by adenylosuccinate lyase: purB (E5E96_14540).
* 1-(5'-Phosphoribosyl)-5-amino-4-imidazolecarboxamide <=> 1-(5'-Phosphoribosyl)-5-formamido-4-imidazolecarboxamide. 10-Formyltetrahydrofolate + 1-(5'-Phosphoribosyl)-5-amino-4-imidazolecarboxamide <=> Tetrahydrofolate + 1-(5'-Phosphoribosyl)-5-formamido-4-imidazolecarboxamide (R04560, EC 2.1.2.3). Catalysed by phosphoribosylaminoimidazolecarboxamide formyltransferase / IMP cyclohydrolase: purH.
* 5'-Phosphoribosylglycinamide <=> 5'-Phosphoribosyl-N-formylglycinamide. Formate + ATP + 5'-Phosphoribosylglycinamide <=> ADP + Orthophosphate + 5'-Phosphoribosyl-N-formylglycinamide (R06974, EC 6.3.1.21). Catalysed by phosphoribosylglycinamide formyltransferase 2: purT (E5E96_19395).
* (2S,3S)-3-Hydroxy-2-methylbutanoyl-CoA <=> 2-Methylacetoacetyl-CoA. (2S,3S)-3-Hydroxy-2-methylbutanoyl-CoA + NAD+ <=> 2-Methylacetoacetyl-CoA + NADH + H+ (R04203, EC 1.1.1.35). Catalysed by 3-hydroxyacyl-CoA dehydrogenase / enoyl-CoA hydratase / 3-hydroxybutyryl-CoA epimerase: fadJ; 3-hydroxyacyl-CoA dehydrogenase / enoyl-CoA hydratase / 3-hydroxybutyryl-CoA epimerase / enoyl-CoA isomerase: fadB.
* (2S,3S)-3-Hydroxy-2-methylbutanoyl-CoA <=> 2-Methylbut-2-enoyl-CoA. (2S,3S)-3-Hydroxy-2-methylbutanoyl-CoA <=> 2-Methylbut-2-enoyl-CoA + H2O (R04204, EC 4.2.1.17). Catalysed by 3-hydroxyacyl-CoA dehydrogenase / enoyl-CoA hydratase / 3-hydroxybutyryl-CoA epimerase: fadJ; 3-hydroxyacyl-CoA dehydrogenase / enoyl-CoA hydratase / 3-hydroxybutyryl-CoA epimerase / enoyl-CoA isomerase: fadB.
* 2-Octaprenyl-6-methoxy-1,4-benzoquinone <=> 2-Octaprenyl-3-methyl-6-methoxy-1,4-benzoquinone. 2-Octaprenyl-6-methoxy-1,4-benzoquinone + S-Adenosyl-L-methionine <=> 2-Octaprenyl-3-methyl-6-methoxy-1,4-benzoquinone + S-Adenosyl-L-homocysteine (R04990). Catalysed by demethylmenaquinone methyltransferase / 2-methoxy-6-polyprenyl-1,4-benzoquinol methylase: ubiE.
* 2-Octaprenyl-3-methyl-5-hydroxy-6-methoxy-1,4-benzoquinone <=> Ubiquinone-8. 2-Octaprenyl-3-methyl-5-hydroxy-6-methoxy-1,4-benzoquinone + S-Adenosyl-L-methionine <=> Ubiquinone-8 + S-Adenosyl-L-homocysteine (R05614, EC 2.1.1.64). Catalysed by 2-polyprenyl-6-hydroxyphenyl methylase / 3-demethylubiquinone-9 3-methyltransferase: ubiG.
* meso-2,3-Butanediol <=> (R)-Acetoin. meso-2,3-Butanediol + NAD+ <=> (R)-Acetoin + NADH + H+ (R10505, EC 1.1.1.-). Catalysed by meso-butanediol dehydrogenase / (S,S)-butanediol dehydrogenase / diacetyl reductase: E5E96_05800.
* UDP-glucose <=> D-Glucose 1-phosphate. UTP + D-Glucose 1-phosphate <=> Diphosphate + UDP-glucose (R00289, EC 2.7.7.9). Catalysed by UTP--glucose-1-phosphate uridylyltransferase: galU (E5E96_02980).
* D-Fructose <=> D-Fructose 6-phosphate. ATP + D-Fructose <=> ADP + D-Fructose 6-phosphate (R00760, EC 2.7.1.4). Catalysed by fructokinase: E5E96_11245.
* Sucrose <=> D-Fructose. Sucrose + H2O <=> D-Fructose + D-Glucose (R00801, EC 3.2.1.20). Catalysed by alpha-glucosidase: malZ (E5E96_06555).
* (S)-3-Methyl-2-oxopentanoic acid + Enzyme N6-(lipoyl)lysine <=> [Dihydrolipoyllysine-residue (2-methylpropanoyl)transferase] S-(2-methylbutanoyl)dihydrolipoyllysine + CO2 (R04225, EC 1.2.4.4). Catalysed by 2-oxoisovalerate dehydrogenase E1 component subunit alpha: pdhA (E5E96_22545); 2-oxoisovalerate dehydrogenase E1 component subunit beta: E5E96_22540.
* Enzyme N6-(dihydrolipoyl)lysine + NAD+ <=> Enzyme N6-(lipoyl)lysine + NADH + H+ (R07618, EC 1.8.1.4). Catalysed by dihydrolipoyl dehydrogenase: lpdA.
* Sinigrin-6-phosphate + H2O <=> Allyl isothiocyanate + Sulfate + D-Glucose 6-phosphate (R13792, EC 3.2.1.86). Catalysed by 6-phospho-beta-glucosidase: E5E96_19530.

Other genes on the map
* glpE (E5E96_07725): (GenBank) thiosulfate sulfurtransferase GlpE [K02439; EC 2.8.1.1]
* plsX (E5E96_18765): (GenBank) phosphate acyltransferase PlsX [K03621; EC 2.3.1.274]
* E5E96_01925: TauD/TfdA family dioxygenase [K22874; EC 1.14.20.9, 1.14.20.10]
* E5E96_01930: paerucumarin biosynthesis protein PvcA [K22952; EC 4.1.99.24]
* E5E96_16345: SCP2 domain-containing protein [K24843]

Modules complete in this genome
* Valine/isoleucine biosynthesis, pyruvate => valine / 2-oxobutanoate => isoleucine (M00019)
* Cysteine biosynthesis, serine => cysteine (M00021)
* Shikimate pathway, phosphoenolpyruvate + erythrose-4P => chorismate (M00022)
* Tryptophan biosynthesis, chorismate => tryptophan (M00023)
* Phenylalanine biosynthesis, chorismate => phenylpyruvate => phenylalanine (M00024)
* Riboflavin biosynthesis, plants and bacteria, GTP => riboflavin/FMN/FAD (M00125)
* Histidine biosynthesis, PRPP => histidine (M00026)
* Glyoxylate cycle (M00012)
* Ubiquinone biosynthesis, prokaryotes, chorismate (+ polyprenyl-PP) => ubiquinol (M00117)
* Threonine biosynthesis, aspartate => homoserine => threonine (M00018)
* Heme biosynthesis, plants and bacteria, glutamate => heme (M00121)
* Leucine biosynthesis, 2-oxoisovalerate => 2-oxoisocaproate (M00432)
* Siroheme biosynthesis, glutamyl-tRNA => siroheme (M00846)
* dTDP-L-Rha biosynthesis, Glc-1P => dTDP-L-Rha (M00793)
* Ubiquinone biosynthesis, O2-independent, prokaryotes, chorismate (+ polyprenyl-PP) => ubiquinol (M00989)
